metaCyc (sthiele/pyasp): eumelanin biosynthesis
Organism: an organism or community that the file does not name
6 reactions.
The model file names no subsystems; reactions are grouped by the subsystem or pathway that their identifiers have in BiGG, VMH, KEGG or MetaCyc, so a group may be only a fragment of its pathway.

1. L-Dopachrome:oxygen oxidoreductase (RXN-11403)
   H+: H + L-dopachrome: C9H6NO4 ⇌ 5,6-dihydroxyindole: C8H7NO2 + CO2: CO2  (CCO-CYTOSOL)

2. RXN-11404
   2 H+: H + 5,6-dihydroxyindole: C8H7NO2 + oxygen: O2 ⇌ indole-5,6-quinone: C8H5NO2 + 2 H2O: H2O  (CCO-CYTOSOL)

3. RXN-11408
   indole-5,6-quinone: C8H5NO2 + indole-5,6-quinone-2-carboxylate: C9H4NO4 ⇌ melanochrome:  (CCO-CYTOSOL)

4. RXN-11444
   melanochrome: ⇌ eumelanin:  (CCO-CYTOSOL)

5. RXN-11406
   2 H+: H + 5,6-dihydroxyindole-2-carboxylate: C9H6NO4 + oxygen: O2 ⇌ indole-5,6-quinone-2-carboxylate: C9H4NO4 + 2 H2O: H2O  (CCO-CYTOSOL)

6. L-Dopachrome delta7-delta2-isomerase (DOPACHROME-DELTA-ISOMERASE-RXN)
   L-dopachrome: C9H6NO4 ⇌ 5,6-dihydroxyindole-2-carboxylate: C9H6NO4  (CCO-CYTOSOL)